Diaphorobacter-nitroreducens (paromita98/RECONSTRUCTION-OF-GENOME-SCALE-METABOLIC-MODEL): S-adenosyl-L-methionine cycle II
Organism: Diaphorobacter nitroreducens
4 reactions and 2 genes.

1. 5-Methyltetrahydropteroyltri-L-glutamate:L-homocysteine S-methyltransferase, EC 2.1.1.14
   Homocysteine + 5-Methyltetrahydropteroyltri-L-glutamate -> L-Methionine + Tetrahydropteroyltri-L-glutamate  (cytosol)
   Genes: NZ_CP016278_1_608162_605820

2. ATP:L-methionine S-adenosyltransferase, EC 2.5.1.6, 2.4.2.13
   H2O + ATP + L-Methionine -> PPi + Phosphate + H+ + S-Adenosyl-L-methionine  (cytosol)
   Genes: NZ_CP016278_1_2461404_2462552

3. 5-methyltetrahydropteroyltri-L-glutamate:L-selenohomocysteine Se-methyltransferase, EC 2.1.1.14
   5-Methyltetrahydropteroyltri-L-glutamate + Selenohomocysteine <-> Tetrahydropteroyltri-L-glutamate + Selenomethionine  (cytosol)
   Genes: NZ_CP016278_1_608162_605820

4. ATP:L-selenomethione S-adenosyltransferase, EC 2.5.1.6, 2.4.2.13
   H2O + ATP + Selenomethionine -> PPi + Phosphate + H+ + Se-Adenosylselenomethionine  (cytosol)
   Genes: NZ_CP016278_1_2461404_2462552